Results_151006_Anaerobic_0.25_iMM904_NADcorrected_1127_FTHFLm_g_m_n_c (tlawrence3/Tasmanian-Devil): Valine, leucine, and isoleucine metabolism
Organism: Saccharomyces cerevisiae S288C
16 reactions and 10 genes.
The model file names no subsystems; reactions are grouped by the subsystem or pathway that their identifiers have in BiGG, VMH, KEGG or MetaCyc, so a group may be only a fragment of its pathway.

- 2_Oxobutanoate + Pyruvate -> S 2 Aceto 2 hydroxybutanoate + CO2 in the mitochondrion. 2 aceto 2 hydroxybutanoate synthase  mitochondrial (EC 2.2.1.6), encoded by ILV6 [YCL009C] and ILV2 [YMR108W].
- S 2 Aceto 2 hydroxybutanoate -> R 2 3 Dihydroxy 3 methylpentanoate in the mitochondrion. Ketol acid reductoisomerase  2 Aceto 2 hydroxybutanoate   mitochondrial (EC 1.1.1.86), encoded by ILV5 [YLR355C].
- R 2 3 Dihydroxy 3 methylpentanoate -> S 3 Methyl 2 oxopentanoate in the mitochondrion. Dihydroxy acid dehydratase  2 3 dihydroxy 3 methylpentanoate   mitochondrial (EC 4.2.1.9), encoded by ILV3 [YJR016C].
- 2_Oxoglutarate + L_Isoleucine <-> S 3 Methyl 2 oxopentanoate + L_Glutamate in the mitochondrion. Isoleucine transaminase  mitochondrial (EC 2.6.1.42), encoded by BAT1 [YHR208W].
- 2 Pyruvate -> S 2 Acetolactate + CO2 in the mitochondrion. Acetolactate synthase  mitochondrial (EC 2.2.1.6), encoded by ILV6 [YCL009C] and ILV2 [YMR108W].
- S 2 Acetolactate -> R 2 3 Dihydroxy 3 methylbutanoate in the mitochondrion. Acetohydroxy acid isomeroreductase  mitochondrial (EC 1.1.1.383, 1.1.1.86), encoded by ILV5 [YLR355C].
- R 2 3 Dihydroxy 3 methylbutanoate -> 3 Methyl 2 oxobutanoate in the mitochondrion. Dihydroxy acid dehydratase  2 3 dihydroxy 3 methylbutanoate   mitochondrial (EC 4.2.1.9), encoded by ILV3 [YJR016C].
- 3 Methyl 2 oxobutanoate + Acetyl_CoA -> 3 Carboxy 3 hydroxy 4 methylpentanoate + Coenzyme_A in the mitochondrion. 2 isopropylmalate synthase  mitochondrial (EC 2.3.3.13), encoded by LEU4 [YNL104C].
- 2_Oxoglutarate + L_Isoleucine <-> S 3 Methyl 2 oxopentanoate + L_Glutamate in the cytosol. Isoleucine transaminase (EC 2.6.1.42), encoded by BAT2 [YJR148W].
- 2_Oxoglutarate + L_Valine <-> 3 Methyl 2 oxobutanoate + L_Glutamate in the cytosol. Valine transaminase (EC 2.6.1.42, 2.6.1.6), encoded by BAT2 [YJR148W].
- 3 Methyl 2 oxobutanoate + Acetyl_CoA -> 3 Carboxy 3 hydroxy 4 methylpentanoate + Coenzyme_A in the cytosol. 2-isopropylmalate synthase (EC 2.3.3.13), encoded by LEU9 [YOR108W] or LEU4 [YNL104C].
- 2_Isopropylmaleate <-> 3 Carboxy 3 hydroxy 4 methylpentanoate in the cytosol. 2-isopropylmalate hydratase (EC 4.2.1.33), encoded by LEU1 [YGL009C].
- 3 Carboxy 2 hydroxy 4 methylpentanoate -> 3 Carboxy 4 methyl 2 oxopentanoate in the cytosol. 3-isopropylmalate dehydrogenase (EC 1.1.1.85), encoded by LEU2 [YCL018W].
- 3 Carboxy 4 methyl 2 oxopentanoate -> 4 Methyl 2 oxopentanoate + CO2 in the cytosol. 2-Oxo-4-methyl-3-carboxypentanoate decarboxylation (EC 1.1.1.85), encoded by BAT2 [YJR148W].
- 3 Carboxy 2 hydroxy 4 methylpentanoate <-> 2_Isopropylmaleate in the cytosol. 3-isopropylmalate dehydratase (EC 4.2.1.33), encoded by LEU1 [YGL009C].
- 2_Oxoglutarate + L_Valine -> 3 Methyl 2 oxobutanoate + L_Glutamate in the mitochondrion. Valine transaminase  mitochondiral (EC 2.6.1.42, 2.6.1.6), encoded by BAT1 [YHR208W].

Genes: ILV6, ILV2, ILV3, BAT2, BAT1, LEU2, LEU1, LEU9, LEU4, ILV5